One subsystem of AGORA2 Escherichia coli str K 12 substr MDS42, a genome-scale metabolic model of Escherichia coli str K 12 substr MDS42, version 2.01: 10 reactions and 15 genes.

reaction | equation | compartment | EC | gene rule | PMID
glutamate racemase | D-Glutamate ⇌ L-glutamate | cytosol | 5.1.1.3 | 1110693.3.3399.peg | -
4-aminobutyrate transaminase | 4-Aminobutanoate + 2-Oxoglutarate ⇌ L-glutamate + Succinic semialdehyde | cytosol | 2.6.1.19 | ECMDS42_RS11110 or ECMDS42_RS05660 | -
L-Alanine Transaminase | 2-Oxoglutarate + L-alanine ⇌ L-glutamate + Pyruvate | cytosol | 2.6.1.2 | 1110693.3.1848.peg | -
Glutamine Synthetase | ATP + L-glutamate + Ammonium → ADP + L-glutamine + H+ + phosphate | cytosol | 6.3.1.2 | 1110693.3.3294_18.peg | -
glutaminase | L-glutamine + H2O → L-glutamate + Ammonium | cytosol | 1.4.1.13, 1.4.7.1, 3.5.1.2, 3.5.1.38, 4.3.3.6, 6.3.4.2, 6.3.5.2, 6.3.5.4, 6.3.5.5 | 1110693.3.1230.peg or 1110693.3.386.peg | -
Glutamate Decarboxylase | L-glutamate + H+ → 4-Aminobutanoate + CO2 | cytosol | 4.1.1.15 | ECMDS42_RS06185 or ECMDS42_RS15120 | -
L-Glutamate:NADP+ oxidoreductase (transaminating) | 2 L-glutamate + NADP+ ⇌ 2-Oxoglutarate + L-glutamine + H+ + NADPH | cytosol | 1.4.1.13 | (ECMDS42_RS11055 or ECMDS42_RS13715) and ECMDS42_RS13710 | -
glutamate synthase (NADH2) | 2-Oxoglutarate + L-glutamine + H+ + NADH → 2 L-glutamate + NAD+ | cytosol | 1.4.1.13 | 1110693.3.2669_1.peg or 1110693.3.2670_2.peg | -
1-pyrroline-5-carboxylate dehydrogenase | 1-Pyrroline-5-carboxylate + 2 H2O + NAD+ → L-glutamate + H+ + NADH | cytosol | 1.5.1.12 | ECMDS42_RS04420 | -
1-pyrroline-5-carboxylate dehydrogenase | L-Glutamate 5-semialdehyde + H2O + NAD+ → L-glutamate + 2 H+ + NADH | cytosol | 1.5.1.12 | ECMDS42_RS04420 | -

Subsystem: Glutamate metabolism